2702.168 (emmamglass/bacterialvaginosis_interactions): Reactions with no subsystem
Organism: Gardnerella vaginalis
86 reactions and 41 genes.
The model names genes by KEGG entries, such as noa:BKM31_32915. These are probably homologs, not this organism's own genes.

- Cyanoglycoside + H2O <-> Cyanohydrin + D-Glucose in the cytosol. Cyanoglycoside glucohydrolase (EC 3.2.1.21), encoded by noa:BKM31_32915.
- Galactose + D-Glucose -> LACT + H2O in the cytosol. B-Galactosidase (EC 3.2.1.108, 3.2.1.23), encoded by lrs:PX52LOC_03356.
- ATP + N-Acetyl-beta-D-glucosamine <-> 2-acetamido-2-deoxy-1-O-phosphonato-alpha-D-glucopyranose + ADP + H+ in the cytosol. ATP:N-acetyl-D-glucosamine 1-phosphotransferase (EC 2.7.1.162), encoded by mro:MROS_1678 or cgrn:4412665_01849.
- H2S2O3 + O-Acetyl-L-serine + trdrd <-> Sulfite + L-Cysteine + trdox + Acetate + H+ in the cytosol. O3-Acetyl-L-serine acetate-lyase (adding hydrogen sulfide) (EC 2.5.1.47, 2.5.1.49), encoded by pfla:Pflav_073950 or gvg:HMPREF0421_21031.
- 3 H2O + NADP + H2S <-> NADPH + 5 H+ + Sulfite in the cytosol. Hydrogen Sulfide Nadp Oxidoreductase, no gene assigned.
- 0.05 L-Tryptophan + 0.5 L-Alanine + 0.25 L-Arginine + 0.5 L-Asparagine + 0.5 L-Aspartate + 0.05 L-Cysteine + 0.25 L-Glutamine + 0.5 L-Glutamate + 0.5 Glycine + 0.05 L-Histidine + 0.5 L-Isoleucine + 0.5 L-Leucine + 0.5 L-Lysine + 0.25 L-Methionine + 0.5 L-Phenylalanine + 0.25 L-Proline + 0.5 L-Serine + 0.5 L-Threonine + 0.25 L-Tyrosine + 0.5 L-Valine + H2O + 20 ATP -> Protein biosynthesis + 20 ADP + 20 Phosphate in the cytosol. Protein biosynthesis, no gene assigned.
- 0.4 Protein biosynthesis + 0.15 RNA transcription + 0.05 DNA replication + 0.05 Lipid + 0.2 Cell Wall polymer + 0.2 Cofactor Pool + 20 H2O + 20 ATP -> Biomass + 20 ADP + 20 Phosphate in the cytosol. Biomass Reaction, no gene assigned.
- L-Cysteine + Dethiobiotin -> L-Alanine + 2 H+ + BIOT in the cytosol. biotin synthase (ala-L producing), no gene assigned.
- N-Acetylmuramoyl-Ala + H2O <-> N-Acetyl-D-muramoate + L-Alanine in the cytosol. N-Acetylmuramoyl-Ala amidohydrolase (EC 3.5.1.28), encoded by cth:Cthe_0605 or aft:BBF96_05200 or lpar:FAM21731_01288 or aur:HMPREF9243_1865.
- L-ala-L-gln + H2O <-> L-Alanine + L-Glutamine in the cytosol. aminopeptidase (ala-gln), no gene assigned.
- L-ala-L-his + H2O <-> L-Histidine + L-Alanine in the cytosol. aminopeptidase (ala-his), no gene assigned.
- L-met-L-ala + H2O <-> L-Alanine + L-Methionine in the cytosol. aminopeptidase (met-ala), no gene assigned.
- L-ala-L-leu + H2O <-> L-Alanine + L-Leucine in the cytosol. aminopeptidase (ala-leu), no gene assigned.
- L-Glutamine + Chorismate -> Pyruvate + L-Glutamate + H+ + ABEE in the cytosol. para-aminobenzoate synthetase component II, no gene assigned.
- 2-Hydroxyethyl-ThPP + Pyruvate <-> TPP + (2S)-2-hydroxy-2-methyl-3-oxobutanoate in the cytosol. (S)-2-Acetolactate pyruvate-lyase (carboxylating) (EC 2.2.1.6), encoded by gvg:HMPREF0421_20896.
- 2-Oxobutyrate + 2-Hydroxyethyl-ThPP <-> 2-Aceto-2-hydroxybutanoate + TPP in the cytosol. (S)-2-Aceto-2-hydroxybutanoate pyruvate-lyase (carboxylating) (EC 2.2.1.6), encoded by gvg:HMPREF0421_20896.
- Pyruvate + 2-Hydroxyethyl-ThPP <-> TPP + ALCTT in the cytosol. 2-Acetolactate pyruvate-lyase (carboxylating) (EC 2.2.1.6), encoded by gvg:HMPREF0421_20896.
- H2O + 1.5 O2 + Phosphate + Pyruvate + H+ <-> CO2 + 2 H2O2 + Acetylphosphate in the cytosol. Pyruvate Oxidase (2), no gene assigned.
- 0.005 ABEE + 0.005 Mn2+ + 0.005 Na+ + 0.005 Fe2+ + 0.005 K+ + 0.005 BIOT + 0.005 PAN + 0.005 Pyridoxol + 0.005 Folate + 0.005 Nicotinamide + 0.005 Riboflavin + 0.005 Thiamin + 0.005 Co2+ + 0.005 Mg + 0.005 Ca2+ + 0.005 Cl- + 0.005 Acetyl-CoA + 0.0005 CoA + 0.0005 FAD + 0.005 NAD + 0.005 NADH + 0.005 NADP + 0.005 NADPH + 0.005 ATP + 0.005 ADP + 0.5 Phosphate + 0.005 PPi + 0.005 GTP + 0.005 GDP -> Cofactor Pool in the cytosol. Cofactor Pool, no gene assigned.
- dTDPglucose <-> dTDP-galactose in the cytosol. dTDPglucose 4-epimerase (EC 5.1.3.2), encoded by con:TQ29_09885 or gva:HMPREF0424_1119.
- Se-Adenosylselenohomocysteine + H2O <-> Selenohomocysteine + Adenosine in the cytosol. Se-Adenosylselenohomocysteine hydrolase (EC 3.3.1.1), encoded by gvh:HMPREF9231_1173.
- Base Q + tRNA guanine <-> tRNA queuine + Guanine in the cytosol. tRNA-guanine:queuine tRNA-ribosyltransferase (EC 2.4.2.29), encoded by gvh:HMPREF9231_0066.
- H2CO3 + Holo-[carboxylase] + ATP <-> Carboxybiotin-carboxyl-carrier protein + ADP + Phosphate + H+ in the cytosol. biotin carboxylase (EC 6.3.4.14), encoded by gvg:HMPREF0421_21230.
- 2 GTP <-> cdiGMP + 2 PPi + 2 H+ in the cytosol. Pled (EC 2.7.7.65), encoded by pcay:FRD00_28285 or bmx:BMS_2753 or mbu:Mbur_1899 or dto:TOL2_C38020 or cap:CLDAP_13880.
- CTP + tRNA with a 3' cytidine <-> tRNA with a 3' CC + PPi + H+ in the cytosol. CTP:tRNA cytidylyltransferase (EC 2.7.7.72), encoded by scd:Spica_1403.
- tRNA with a 3' CC + ATP <-> tRNA with a 3' CCA end + PPi + H+ in the cytosol. ATP:tRNA adenylyltransferase (EC 2.7.7.72), encoded by scd:Spica_1403.
- Monocarboxylic acid amide + H2O <-> Carboxylic acid + NH3 in the cytosol. Monocarboxylic acid amide amidohydrolase (EC 3.5.1.4), encoded by vei:Veis_0353 or lagg:B0E33_10030.
- Adenylylselenate + ATP <-> 3'-Phosphoadenylylselenate + ADP + H+ in the cytosol. ATP:adenylylsulfate 3'-phosphotransferase (EC 2.7.1.25), encoded by gak:X907_0578 or abq:ABAZ39_06030 or rpe:RPE_1761 or azt:TSH58p_03810 or pmob:HG718_01310.
- UDP-L-arabinofuranose <-> UDP-L-arabinose in the cytosol. Os03g0599800 protein (EC 5.4.99.30), encoded by gvg:HMPREF0421_20414 or lacy:A4V08_23345.
- ATP + D-Fructose <-> ADP + H+ + D-fructose-6-phosphate in the cytosol. Fructokinase (EC 2.7.1.1, 2.7.1.4), encoded by gvh:HMPREF9231_0350.
- H2O + NAD + UDP-glucose -> UDPglucuronate + NADH + 4 H+ in the cytosol. Udp Glucose Nad 6 Oxidoreductase, encoded by sst:SSUST3_0748.
- 14 Farnesylfarnesylgeraniol + 37 1-4-Dihydroxy-2-naphthoate <-> 27 CO2 + 14 PPi + 135 H+ + 47 2dmmq7 in the cytosol. R05617_c, encoded by gvh:HMPREF9231_0993.
- H2O + ATP + Selenomethionine <-> Se-Adenosylselenomethionine + Phosphate + PPi + H+ in the cytosol. Atp:L-Selenomethione S-Adenosyltransferase (EC 2.5.1.6), encoded by gvg:HMPREF0421_20762.
- NADP + 6-O-phosphonato-alpha-D-glucopyranose <-> NADPH + H+ + 6-phospho-D-glucono-1-5-lactone in the cytosol. Glucose 6-Phosphate Dehydrogenase (G6P-A) (EC 1.1.1.49), encoded by gvg:HMPREF0421_21326.
- Starch <-> Dextrin in the cytosol. Alpha-Amylase, Amy3, Putative / 1,4-Alpha-D-Glucan Glucanohydrolase, Putative (EC 3.2.1.1), encoded by gvh:HMPREF9231_1307 or gvg:HMPREF0421_20579.
- 7 Isopentenyldiphosphate + Farnesyldiphosphate <-> (E,E,E,E,E,E,E,Z,Z) Decaprenyl diphosphate + 7 PPi + 7 H+ in the cytosol. Decaprenyl diphosphate synthase, no gene assigned.
- (E,E,E,E,E,E,E,Z,Z) Decaprenyl diphosphate + Isopentenyldiphosphate <-> PPi + H+ + Bactoprenyl diphosphate in the cytosol. undecaprenyl-diphosphate synthase, no gene assigned.
- ProtoporphyrinogenIX <-> 6 H+ + Protoporphyrin in the cytosol. protoporphyrinogen oxidase anaerobic, no gene assigned.
- 3 O2 + 6 H+ + ProtoporphyrinogenIX <-> 6 H2O + Protoporphyrin in the cytosol. Protoporphyrinogen oxidase (EC 1.3.3.4), no gene assigned.
- 1,2-Diacyl-sn-glycerol dihexadecanoyl + UDP-glucose <-> Monoglucosyl-1,2 dipalmitoylglycerol + UDP in the cytosol. palmitoyl-UDP-glucosyltransferase (monoglucosyl), no gene assigned.
- UDP-glucose + Monoglucosyl-1,2 dipalmitoylglycerol <-> Diglucosyl-1,2 dipalmitoylglycerol + UDP in the cytosol. palmitoyl-UDP-glucosyltransferase (diglucosyl), no gene assigned.
- 0.005 Phosphatidylglycerophosphate dihexadecanoyl + 0.005 Phosphatidylglycerol dioctadecanoyl + 0.005 Phosphatidylglycerophosphate ditetradecanoyl + 0.005 Diglucosyl-1,2 dipalmitoylglycerol + 0.005 Diglucosyl-1,2 dimyristoylglycerol + 0.005 Monoglucosyl-1,2 dipalmitoylglycerol + 0.005 Monoglucosyl-1,2 dimyristoylglycerol -> Lipid in the cytosol. Lipid composition, no gene assigned.
- N-Acetyl-beta-D-mannosaminyl-1,4-N-acetyl-D- glucosaminyldiphosphoundecaprenol + CDPglycerol -> Teichoic acid + CMP in the cytosol. Teichoic acid biosynthesis, no gene assigned.
- 1.5 generic peptidoglycan (mass) + 0.05 Teichoic acid -> Cell Wall polymer in the cytosol. Gram positive cell wall biosynthesis, no gene assigned.
- ADP + GTP + H+ <-> H2O + Phosphate + AppppA in the cytosol. 5',5'''-P-1,P-4-tetraphosphate phosphorylase, no gene assigned.
- DIHYDRO-SPHINGOSINE + ATP <-> Sphinganine 1-phosphate + ADP + H+ in the cytosol. SPHINGANINE-KINASE-RXN (EC 2.7.1.91), no gene assigned.
- ATP + 1,2-Diacyl-sn-glycerol dihexadecanoyl <-> 1,2-dihexadecanoyl-sn-glycerol 3-phosphate + ADP in the cytosol. diacylglycerol kinase (n-C16:0) (EC 2.7.1.107), no gene assigned.
- CDP-1,2-dihexadecanoylglycerol + H2O <-> CMP + H+ + 1,2-dihexadecanoyl-sn-glycerol 3-phosphate in the cytosol. CDP-Diacylglycerol pyrophostatase (n-C16:0) (EC 3.6.1.26), no gene assigned.
- Palmitoyl-CoA + 1-hexadecanoyl-sn-glycerol 3-phosphate <-> CoA + 1,2-dihexadecanoyl-sn-glycerol 3-phosphate in the cytosol. palmitoyl-1-acylglycerol-3-phosphate O-acyltransferase (EC 2.3.1.51), no gene assigned.
- ATP + NH3 + L-Aspartate -> L-Asparagine + ADP + Phosphate + H+ in the cytosol. L-Aspartate:ammonia ligase (ADP-forming) (EC 6.3.1.4), no gene assigned.
- UTP + 6-O-phosphonato-beta-D-fructofuranose <-> UDP + H+ + 1,6-di-O-phosphonato-beta-D-fructofuranose in the cytosol. UTP:D-fructose-6-phosphate 1-phosphotransferase (EC 2.7.1.11), no gene assigned.
- CDP-1,2-ditetradecanoylglycerol + Glycerol-3-phosphate <-> Phosphatidylglycerophosphate ditetradecanoyl + CMP in the cytosol. Phosphatidylglycerol synthase (n-C14:0) (EC 2.7.8.5), no gene assigned.
- L-Prolinylglycine + H2O -> Glycine + 2 H+ + L-Proline in the cytosol. aminopeptidase (pro-gly) (EC 3.4.11.2), no gene assigned.
- NAD + DIHYDRO-SPHINGOSINE <-> NADH + H+ + 3-Dehydrosphinganine in the cytosol. RXN-12641 (EC 1.1.1.-), no gene assigned.
- H+ + Glycerol-3-phosphate + Palmitoyl-CoA <-> 1-hexadecanoyl-sn-glycerol 3-phosphate + CoA in the cytosol. Glycerol-3-Phosphate: Acyl-Coa Acyltransferase (16:0) (EC 2.3.1.15), no gene assigned.
- 3 Quinolinate + H+ + 5 PRPP -> 6 PPi + 13 CO + 3 Nicotinate ribonucleotide in the cytosol. Nicotinate Nucleotide Pyrophosphate Phosphoribosyltransferase Carboxylating, no gene assigned.
- ATP + CoA + tetracosanoate -> Lignoceroyl-CoA + PPi + AMP + H+ in the cytosol. fatty-acid--CoA ligase (n-C24:0), peroxisomal, no gene assigned.
- 3 H2O + 3 NAD + 3 O2 + 3 CoA + Lignoceroyl-CoA <-> 3 NADH + 3 Acetyl-CoA + 3 H2O2 + 3 H+ + strcoa in the cytosol. fatty acid oxidation (tetradecansoyl-CoA), peroxisomal, no gene assigned.
- 6 H2O + 6 NAD + 5 O2 + 6 CoA + Tetradecenoyl-CoA <-> 6 NADH + 7 Acetyl-CoA + 5 H2O2 + 7 H+ in the cytosol. Fatty acid oxidation (double bond on odd num. carbon), peroxisomal, no gene assigned.
- H+ + strcoa + 1-octadecanoyl-sn-glycerol 3-phosphate <-> 1,2-dioctadecanoyl-sn-glycerol 3-phosphate + CoA in the cytosol. stearoyl-1-acylglycerol-3-phosphate O-acyltransferase (EC 2.3.1.51), no gene assigned.
- cardiolipin tetraoctadecanoyl + H2O <-> 1,2-dioctadecanoyl-sn-glycerol 3-phosphate + Phosphatidylglycerol dioctadecanoyl in the cytosol. cardiolipin hydrolase (periplasm, n-C18:0), no gene assigned.
- 2 Phosphatidylglycerol dioctadecanoyl <-> cardiolipin tetraoctadecanoyl + Glycerol in the cytosol. cardiolipin synthase (periplasmic, n-C18:0), no gene assigned.
- 0.5 CTP + 0.5 UTP + 2 ATP + 0.5 GTP + H2O -> RNA transcription + 2 ADP + 2 Phosphate + PPi in the cytosol. RNA transcription, no gene assigned.
- Glycerol-3-phosphate + CDP-1,2-dihexadecanoylglycerol <-> CMP + Phosphatidylglycerophosphate dihexadecanoyl in the cytosol. Phosphatidylglycerol synthase (n-C16:0) (EC 2.7.8.5), no gene assigned.
- Isopentenyldiphosphate + Farnesylfarnesylgeraniol -> Solanesyl diphosphate + PPi + H+ in the cytosol. (E)-Octaprenyl-Diphosphate:Isopentenyl-Diphosphate Octaprenyltranstransferase (EC 2.5.1.-, 2.5.1.84, 2.5.1.85), no gene assigned.
- Solanesyl diphosphate + Isopentenyldiphosphate -> PPi + H+ + (2E,6E,10E,14E,18E,22E,26E,30E,34E)-3,7,11,15,19,23,27,31,35,39-decamethyltetraconta-2,6,10,14,18,22,26,30,34,38-decaen-1-yl diphosphate in the cytosol. OPPSYN-RXN (EC 2.5.1.-), no gene assigned.
- (2E,6E,10E,14E,18E,22E,26E,30E,34E)-3,7,11,15,19,23,27,31,35,39-decamethyltetraconta-2,6,10,14,18,22,26,30,34,38-decaen-1-yl diphosphate + Isopentenyldiphosphate -> PPi + H+ + Bactoprenyl diphosphate in the cytosol. undecaprenyl-diphosphate synthase, no gene assigned.
- 3 H2O + Selenide + 6 Oxidizedferredoxin <-> 7 H+ + Selenite + 6 Reducedferredoxin in the cytosol. Hydrogen-sulfide:ferredoxin oxidoreductase (EC 1.8.7.1), no gene assigned.
- 3 H2O + 3 NADPH + Selenide <-> 3 NADP + 10 H+ + Selenite in the cytosol. Hydrogen selenide:NADP+ oxidoreductase (EC 1.8.1.2), no gene assigned.
- H2O + Fructoselysine 6-phosphate <-> L-Lysine + D-glucose-6-phosphate in the cytosol. rxn11511 (EC 3.5.-.-), no gene assigned.
- 1,2-Diacyl-sn-glycerol ditetradecanoyl + ATP <-> ADP + 1,2-ditetradecanoyl-sn-glycerol 3-phosphate in the cytosol. diacylglycerol kinase (n-C14:0) (EC 2.7.1.107), no gene assigned.
- 1-tetradecanoyl-sn-glycerol 3-phosphate + H+ + Myristoyl-ACP <-> 1,2-ditetradecanoyl-sn-glycerol 3-phosphate + ACP in the cytosol. 1-tetradecanoyl-sn-glycerol 3-phosphate O-acyltransferase (n-C14:0) (EC 2.3.1.51), no gene assigned.
- Glycerol-3-phosphate + Myristoyl-ACP <-> ACP + 1-tetradecanoyl-sn-glycerol 3-phosphate in the cytosol. glycerol-3-phosphate acyltransferase (C14:0) (EC 2.3.1.15), no gene assigned.
- CDP-1,2-ditetradecanoylglycerol + H2O <-> CMP + H+ + 1,2-ditetradecanoyl-sn-glycerol 3-phosphate in the cytosol. CDP-Diacylglycerol pyrophostatase (n-C14:0) (EC 3.6.1.26), no gene assigned.
- dATP + 0.5 dCTP + TTP + 0.5 dGTP + 4 ATP + H2O -> DNA replication + 4 ADP + 4 Phosphate + PPi in the cytosol. DNA replication, no gene assigned.
- H2O + CoA -> Adenosine 3-5-bisphosphate + 2 H+ + Phosphopantetheine in the cytosol. AcylCarrierProteinSynthase, no gene assigned.
- Adenosine 3-5-bisphosphate + H2O -> Phosphate + AMP in the cytosol. 3'(2'),5'-BISPHOSPHATE-NUCLEOTIDASE-RXN (EC 3.1.3.7), encoded by dal:Dalk_2742 or gvg:HMPREF0421_20492 or kst:KSMBR1_2007.
- UDP-glucose + 1,2-Diacyl-sn-glycerol ditetradecanoyl <-> UDP + Monoglucosyl-1,2 dimyristoylglycerol in the cytosol. myristoyl-UDP-glucosyltransferase (monoglucosyl), no gene assigned.
- Monoglucosyl-1,2 dimyristoylglycerol + UDP-glucose <-> Diglucosyl-1,2 dimyristoylglycerol + UDP in the cytosol. myristoyl-UDP-glucosyltransferase (diglucosyl), no gene assigned.
- H2O [extracellular] + ATP [cytosol] + 2 K+ [extracellular] + 3 Na+ [extracellular] <-> ADP [cytosol] + Phosphate [cytosol] + H+ [cytosol] + 2 K+ [cytosol] + 3 Na+ [cytosol]. Sodium Pump (EC 3.6.3.9, 7.2.2.l), no gene assigned.
- CTP + Sedoheptulose7-phosphate <-> H+ + CDP + Sedoheptulose 1,7-bisphosphate in the cytosol. CTP:Sedoheptulose 7-phosphate 1-phosphotransferase (EC 2.7.1.11), no gene assigned.
- Undecaprenyl-diphospho-N-acetylmuramoyl-(N-acetylglucosamine)-L-alanyl-gamma-D-glutamyl-L-lysyl-D-alanyl-D-alanine + Undecaprenyl-diphospho-N-acetylmuramoyl--N-acetylglucosamine-L-ala-D-glu-meso-2-6-diaminopimeloyl-D-ala-D-ala + 4 ATP + H2O -> generic peptidoglycan (mass) + Bactoprenyl diphosphate + 0.5 D-Alanine + 4 ADP + 4 Phosphate in the cytosol. Peptidoglycan synthesis, no gene assigned.
- UDP-N-acetylmuramoyl-L-alanyl-D-gamma-glutamyl-meso-2,6-diaminopimelate-D-alanine + H2O <-> D-Alanine + UDP-N-acetylmuramoyl-L-alanyl-D-gamma-glutamyl-meso-2-6-diaminopimelate in the cytosol. UDP-N-acetylmuramoyl-L-alanyl-D-gamma-glutamyl-meso-2,6-diaminopimelate-D-alanine L,D-carboxypeptidase, no gene assigned.
- ATP + UDP-MurNAc + L-alanine-D-glutamate-meso-2,6-diaminoheptanedioate-D-alanine <-> ADP + Phosphate + H+ + UDP-N-acetylmuramoyl-L-alanyl-D-gamma-glutamyl-meso-2,6-diaminopimelate-D-alanine in the cytosol. UDP-N-acetylmuramate:L-alanyl-gamma-D-glutamyl-meso-diaminopimelate-D-alanine ligase, no gene assigned.
- 2 Oxidized-ferredoxins + NAD + 2 Formate <-> 2 Reduced-ferredoxins + NADH + 2 CO2 + H+ in the cytosol. rxn41785_c (EC 1.17.1.11), no gene assigned.
- 40 H2O + 40 ATP + N2 + 12 Reduced-ferredoxins <-> 40 ADP + 40 Phosphate + 2 NH3 + 26 H+ + 3 H2 + 12 Oxidized-ferredoxins in the cytosol. rxn41598_c (EC 1.18.6.2), no gene assigned.

Genes: dal:Dalk_2742, gvg:HMPREF0421_20492, kst:KSMBR1_2007, noa:BKM31_32915, mro:MROS_1678, cgrn:4412665_01849, pfla:Pflav_073950, gvg:HMPREF0421_21031, con:TQ29_09885, gva:HMPREF0424_1119, gvh:HMPREF9231_1173, gvh:HMPREF9231_0066, gvg:HMPREF0421_21230, gvg:HMPREF0421_20896, pcay:FRD00_28285, bmx:BMS_2753, mbu:Mbur_1899, dto:TOL2_C38020, cap:CLDAP_13880, scd:Spica_1403, vei:Veis_0353, lagg:B0E33_10030, cth:Cthe_0605, aft:BBF96_05200, lpar:FAM21731_01288, aur:HMPREF9243_1865, gak:X907_0578, abq:ABAZ39_06030, rpe:RPE_1761, azt:TSH58p_03810, pmob:HG718_01310, gvg:HMPREF0421_20414, lacy:A4V08_23345, gvh:HMPREF9231_0350, sst:SSUST3_0748, lrs:PX52LOC_03356, gvh:HMPREF9231_0993, gvg:HMPREF0421_20762, gvg:HMPREF0421_21326, gvh:HMPREF9231_1307, gvg:HMPREF0421_20579